# Cardiolipin Biosynthesis CL(i-12:0/a-17:0/i-18:0/a-17:0) (SMP0050310, PW051218)

Organism: Homo sapiens
Category: Disease

## Summary
Cardiolipin (CL) is an important component of the inner mitochondrial membrane where it constitutes about 20% of the total lipid composition. It is essential for the optimal function of numerous enzymes that are involved in mitochondrial energy metabolism. (Wikipedia) Cardiolipin biosynthesis occurs mainly in the mitochondria, but there also exists an alternative synthesis route for CDP-diacylglycerol that takes place in the endoplasmic reticulum. This second route may supplement this pathway. All membrane-localized enzymes are coloured dark green in the image. First, dihydroxyacetone phosphate (or glycerone phosphate) from glycolysis is used by the cytosolic enzyme glycerol-3-phosphate dehydrogenase [NAD(+)] to synthesize sn-glycerol 3-phosphate. Second, the mitochondrial outer membrane enzyme glycerol-3-phosphate acyltransferase esterifies an acyl-group to the sn-1 position of sn-glycerol 3-phosphate to form 1-acyl-sn-glycerol 3-phosphate (lysophosphatidic acid or LPA). Third, the enzyme 1-acyl-sn-glycerol-3-phosphate acyltransferase converts LPA into phosphatidic acid (PA or 1,2-diacyl-sn-glycerol 3-phosphate) by esterifying an acyl-group to the sn-2 position of the glycerol backbone. PA is then transferred to the inner mitochondrial membrane to continue cardiolipin synthesis. Fourth, magnesium-dependent phosphatidate cytidylyltransferase catalyzes the conversion of PA into CDP-diacylglycerol. Fifth, CDP-diacylglycerol--glycerol-3-phosphate 3-phosphatidyltransferase synthesizes phosphatidylglycerophosphate (PGP). Sixth, phosphatidylglycerophosphatase and protein-tyrosine phosphatase dephosphorylates PGP to form phosphatidylglycerol (PG). Last, cardiolipin synthase catalyzes the synthesis of cardiolipin by transferring a phosphatidyl group from a second CDP-diacylglycerol to PG. It requires a divalent metal cation cofactor. Newly synthesized cardiolipins undergo remodeling, a process carried out by the enzyme tafazzin. A mutated tafazzin gene disrupts this post-synthetic remodeling and causes Barth syndrome (BTHS), an X-linked human disease (PMID: 16973164). BTHS patients seem to lack acyl specificity and consequently, many potential cardiolipin species can exist (PMID: 16226238).

## Reactions and transport
1. NADH + Dihydroxyacetone phosphate + Hydrogen Ion => NAD + Glycerol 3-phosphate; enzyme: Glycerol-3-phosphate dehydrogenase [NAD(+)], cytoplasmic (GPD1)
2. Isododecanoyl-CoA + Glycerol 3-phosphate => Coenzyme A + LPA(i-12:0/0:0); enzyme: Glycerol-3-phosphate acyltransferase 1, mitochondrial (GPAM)
3. LPA(i-12:0/0:0) + Anteisoheptadecanoyl-CoA => Coenzyme A + PA(i-12:0/a-17:0); enzyme: 1-acyl-sn-glycerol-3-phosphate acyltransferase epsilon (AGPAT5)
4. Cytidine triphosphate + PA(i-12:0/a-17:0) => CDP-DG(i-12:0/a-17:0) + Pyrophosphate; enzyme: Phosphatidate cytidylyltransferase 2 (CDS2); EC 2.7.7.41
5. CDP-DG(i-12:0/a-17:0) + Glycerol 3-phosphate => Cytidine monophosphate + PGP(i-12:0/a-17:0); enzyme: CDP-diacylglycerol--glycerol-3-phosphate 3-phosphatidyltransferase, mitochondrial (PGS1); EC 2.7.8.5
6. Water + PGP(i-12:0/a-17:0) => Phosphate + PG(i-12:0/a-17:0); enzyme: Phosphatidylglycerophosphatase and protein-tyrosine phosphatase 1 (PTPMT1)
7. CDP-DG(i-18:0/a-17:0) + PG(i-12:0/a-17:0) => Cytidine monophosphate + CL(i-12:0/a-17:0/i-18:0/a-17:0); enzyme: Cardiolipin synthase (CRLS1)

## Linked pathways
Glycolysis via Dihydroxyacetone phosphate

## Proteins
Phosphatidate cytidylyltransferase 2 (CDS2, O95674); Cardiolipin synthase (CRLS1, Q9UJA2); CDP-diacylglycerol--glycerol-3-phosphate 3-phosphatidyltransferase, mitochondrial (PGS1, Q32NB8); Glycerol-3-phosphate acyltransferase 1, mitochondrial (GPAM, Q9HCL2); Glycerol-3-phosphate dehydrogenase [NAD(+)], cytoplasmic (GPD1, P21695); Phosphatidylglycerophosphatase and protein-tyrosine phosphatase 1 (PTPMT1, Q8WUK0); 1-acyl-sn-glycerol-3-phosphate acyltransferase epsilon (AGPAT5, Q9NUQ2)

## Metabolites
Anteisoheptadecanoyl-CoA; CDP-DG(i-12:0/a-17:0); CDP-DG(i-18:0/a-17:0); CL(i-12:0/a-17:0/i-18:0/a-17:0); Coenzyme A; Cytidine monophosphate; Cytidine triphosphate; Dihydroxyacetone phosphate; Glycerol 3-phosphate; Hydrogen Ion; Isododecanoyl-CoA; LPA(i-12:0/0:0); NAD; NADH; PA(i-12:0/a-17:0); PG(i-12:0/a-17:0); PGP(i-12:0/a-17:0); Phosphate; Pyrophosphate; Water

## References
PMID 16678169, PMID 21173190, PMID 22409430, PMID 18238778, PMID 16460752, PMID 24549054, PMID 7772607, PMID 14702039, PMID 17974005